Gut microbiome atlas model msp_0213: Reactions with no subsystem (part 3 of 3)
Organism: Flavonifractor plautii (metagenomic species pangenome msp_0213)
537 reactions.

- 2 H+ + O2- + Reduced rubredoxin ⇌ H2O2 + Oxidized rubredoxin in the cytosol. rubredoxin:superoxide oxidoreductase (EC 1.15.1.2), no gene assigned.
- H2O + Amide → NH3 + Carboxylic acid in the cytosol. rxn07056 (EC 3.5.1.1, 3.5.1.2, 3.5.1.3, 3.5.1.4, 3.5.1.5, 3.5.1.6, 3.5.1.12, 3.5.1.19, 3.5.1.20, 3.5.1.29, 3.5.1.30, 3.5.1.35, 3.5.1.38, 3.5.1.42, 3.5.1.43, 3.5.1.44), no gene assigned.
- NH3 + Amide → H2O + H+ + Amidines in the cytosol. rxn07059 (EC 3.5.3.5, 3.5.3.6, 3.5.3.9, 3.5.3.12, 3.5.3.13), no gene assigned.
- NADH + H+ + Chinone → NAD + Quinol in the cytosol. NADH:quinone oxidoreductase (EC 1.6.5.2), no gene assigned.
- AMP + Riboflavin cyclic-4',5'-phosphate → FAD in the cytosol. FAD AMP-lyase (cyclic-FMN-forming) (EC 4.6.1.15), no gene assigned.
- NADPH + H+ + Acetoacetyl-ACP → NADP + (R)-3-Hydroxyacyl-[acyl-carrier protein] in the cytosol. 3-oxoacyl-[acyl-carrier-protein] reductase (n-C4:0) (EC 1.1.1.100), no gene assigned.
- H+ + Malonyl-acyl-carrierprotein- + cis-dec-3-enoyl-[acyl-carrier protein] → CO2 + ACP + 3-oxo-cis-dodec-5-enoyl-[acyl-carrier protein] in the cytosol. 3-oxoacyl-[acyl-carrier-protein] synthase (n-C12:1) (EC 2.3.1.41), no gene assigned.
- NADPH + H+ + 3-oxo-cis-dodec-5-enoyl-[acyl-carrier protein] → NADP + (R)-3-hydroxy-cis-dodec-5-enoyl-[acyl-carrier protein] in the cytosol. 3-oxoacyl-[acyl-carrier-protein] reductase (n-C12:1) (EC 1.1.1.100), no gene assigned.
- H+ + Malonyl-acyl-carrierprotein- + Palmitoyl-ACP → CO2 + ACP + 3-Oxooctadecanoyl-[acyl-carrier protein] in the cytosol. 3-oxoacyl-[acyl-carrier-protein] synthase (n-C18:0) (EC 2.3.1.41), no gene assigned.
- NADPH + H+ + 3-Oxooctadecanoyl-[acyl-carrier protein] → NADP + R-3-Hydroxyoctadecanoyl-acyl-carrierprotein- in the cytosol. 3-oxoacyl-[acyl-carrier-protein] reductase (n-C18:0) (EC 1.1.1.100), no gene assigned.
- H2O + Arbutin-6P → D-glucose-6-phosphate + Quinol in the cytosol. Arbutin 6-phosphate glucohydrolase (EC 3.2.1.86), no gene assigned.
- H2O + NAD + AIR → NADH + 2 Formate + 4 H+ + 4-Amino-5-phosphomethyl-2-methylpyrimidine in the cytosol. 4-amino-2-methyl-5-phosphomethylpyrimidine synthetase, no gene assigned.
- ATP + 1,2-Diacyl-sn-glycerol didodecanoyl → ADP + 1,2-didodecanoyl-sn-glycerol 3-phosphate in the cytosol. diacylglycerol kinase (n-C12:0) (EC 2.7.1.107), no gene assigned.
- ATP + 1,2-Diacyl-sn-glycerol ditetradecanoyl → ADP + 1,2-ditetradecanoyl-sn-glycerol 3-phosphate in the cytosol. diacylglycerol kinase (n-C14:0) (EC 2.7.1.107), no gene assigned.
- ATP + 1,2-Diacyl-sn-glycerol ditetradec-7-enoyl → ADP + 1,2-ditetradec-7-enoyl-sn-glycerol 3-phosphate in the cytosol. diacylglycerol kinase (n-C14:1) (EC 2.7.1.107), no gene assigned.
- ATP + 1,2-Diacyl-sn-glycerol dihexadecanoyl → ADP + 1,2-dihexadecanoyl-sn-glycerol 3-phosphate in the cytosol. diacylglycerol kinase (n-C16:0) (EC 2.7.1.107), no gene assigned.
- ATP + 1,2-Diacyl-sn-glycerol dihexadec-9-enoyl → ADP + 1,2-dihexadec-9-enoyl-sn-glycerol 3-phosphate in the cytosol. diacylglycerol kinase (n-C16:1) (EC 2.7.1.107), no gene assigned.
- ATP + 1,2-Diacyl-sn-glycerol dioctadecanoyl → ADP + 1,2-dioctadecanoyl-sn-glycerol 3-phosphate in the cytosol. diacylglycerol kinase (n-C18:0) (EC 2.7.1.107), no gene assigned.
- ATP + 1,2-Diacyl-sn-glycerol dioctadec-11-enoyl → ADP + 1,2-dioctadec-11-enoyl-sn-glycerol 3-phosphate in the cytosol. diacylglycerol kinase (n-C18:1) (EC 2.7.1.107), no gene assigned.
- NADH + H+ + trans-3-cis-5-dodecenoyl-[acyl-carrier protein] → NAD + cis-dodec-5-enoyl-[acyl-carrier protein] in the cytosol. enoyl-[acyl-carrier-protein] reductase (NADH) (n-C12:1) (EC 1.3.1.9), no gene assigned.
- H+ + Malonyl-acyl-carrierprotein- + cis-dodec-5-enoyl-[acyl-carrier protein] → CO2 + ACP + 3-oxo-cis-myristol-7-eoyl-[acyl-carrier protein] in the cytosol. 3-oxoacyl-[acyl-carrier-protein] synthase (n-C14:1) (EC 2.3.1.41), no gene assigned.
- NADPH + H+ + 3-oxo-cis-myristol-7-eoyl-[acyl-carrier protein] → NADP + (R)-3-hydroxy-cis-myristol-7-eoyl-[acyl-carrier protein] in the cytosol. 3-oxoacyl-[acyl-carrier-protein] reductase (n-C14:1) (EC 1.1.1.100), no gene assigned.
- NADH + H+ + trans-3-cis-7-myristoleoyl-[acyl-carrier protein] → NAD + Tetradecenoyl-ACP in the cytosol. enoyl-[acyl-carrier-protein] reductase (NADH) (n-C14:1) (EC 1.3.1.9), no gene assigned.
- H+ + Malonyl-acyl-carrierprotein- + Tetradecenoyl-ACP → CO2 + ACP + 3-oxo-cis-palm-9-eoyl-[acyl-carrier protein] in the cytosol. 3-oxoacyl-[acyl-carrier-protein] synthase (n-C16:1) (EC 2.3.1.41), no gene assigned.
- NADPH + H+ + 3-oxo-cis-palm-9-eoyl-[acyl-carrier protein] → NADP + (R)-3-hydroxy-cis-palm-9-eoyl-[acyl-carrier protein] in the cytosol. 3-oxoacyl-[acyl-carrier-protein] reductase (n-C16:1) (EC 1.1.1.100), no gene assigned.
- H2O + Tetradecenoyl-ACP → H+ + ACP + tetradecenoate in the cytosol. fatty-acyl-ACP hydrolase (EC 3.1.2.14), no gene assigned.
- NADH + H+ + trans-3-cis-9-palmitoleoyl-[acyl-carrier protein] → NAD + Hexadecenoyl-ACP in the cytosol. enoyl-[acyl-carrier-protein] reductase (NADH) (n-C16:1) (EC 1.3.1.9), no gene assigned.
- H+ + Malonyl-acyl-carrierprotein- + Hexadecenoyl-ACP → CO2 + ACP + 3-oxo-cis-vacc-11-enoyl-[acyl-carrier protein] in the cytosol. 3-oxoacyl-[acyl-carrier-protein] synthase (n-C18:1) (EC 2.3.1.41), no gene assigned.
- NADPH + H+ + 3-oxo-cis-vacc-11-enoyl-[acyl-carrier protein] → NADP + (R)-3-hydroxy-cis-vacc-11-enoyl-[acyl-carrier protein] in the cytosol. 3-oxoacyl-[acyl-carrier-protein] reductase (n-C18:1) (EC 1.1.1.100), no gene assigned.
- H2O + Hexadecenoyl-ACP → H+ + ACP + hexadecenoate in the cytosol. fatty-acyl-ACP hydrolase (EC 3.1.2.14), no gene assigned.
- NADH + H+ + trans-octadec-2-enoyl-[acyl-carrier protein] → NAD + Octadecanoyl-ACP in the cytosol. enoyl-[acyl-carrier-protein] reductase (NADH) (n-C18:0) (EC 1.3.1.9), no gene assigned.
- NADH + H+ + trans-3-cis-11-vacceoyl-[acyl-carrier protein] → NAD + Octadecenoyl-ACP in the cytosol. enoyl-[acyl-carrier-protein] reductase (NADH) (n-C18:1) (EC 1.3.1.9), no gene assigned.
- H2O + Octadecenoyl-ACP → H+ + ACP + octadecenoate in the cytosol. fatty-acyl-ACP hydrolase (EC 3.1.2.14), no gene assigned.
- H2O + (2E)-Octadecenoyl-CoA → (S)-3-Hydroxyoctadecanoyl-CoA in the cytosol. 3-hydroxyacyl-CoA dehydratase (3-hydroxyoctadecanoyl-CoA) (EC 4.2.1.17), no gene assigned.
- ATP + CoA + H+ + Decanoate → PPi + AMP + Decanoyl-CoA in the cytosol. fatty-acid-CoA ligase (decanoate transport via vectoral Co-A coupling) (EC 6.2.1.3), no gene assigned.
- ATP + CoA + H+ + Hexanoate → PPi + AMP + Hexanoyl-CoA in the cytosol. fatty-acid-CoA ligase (hexanoate transport via vectoral Co-A coupling) (EC 6.2.1.3), no gene assigned.
- ATP + CoA + H+ + octanoate → PPi + AMP + Octanoyl-CoA in the cytosol. fatty-acid-CoA ligase (octanoate transport via vectoral Co-A coupling) (EC 6.2.1.3), no gene assigned.
- H2O + Glycerophosphoserine → L-Serine + Glycerol-3-phosphate in the cytosol. Glycerophosphodiester phosphodiesterase (Glycerophosphoserine) (EC 3.1.4.46), no gene assigned.
- CoA + 3-Oxostearoyl-CoA → Acetyl-CoA + Palmitoyl-CoA in the cytosol. 3-ketoacyl-CoA thiolase (EC 2.3.1.16), no gene assigned.
- H2O + 1-Acyl-sn-glycero-3-phosphoethanolamine dodecanoyl → H+ + Glycerophosphoethanolamine + ddca in the cytosol. Lysophospholipase L1 (2-acylglycerophosphoethanolamine, n-C12:0) (periplasm) (EC 3.1.1.5), no gene assigned.
- H2O + 1-Acyl-sn-glycero-3-phosphoethanolamine tetradecanoyl → H+ + Glycerophosphoethanolamine + Myristic acid in the cytosol. Lysophospholipase L1 (2-acylglycerophosphoethanolamine, n-C14:0) (periplasm) (EC 3.1.1.5), no gene assigned.
- H2O + 1-Acyl-sn-glycero-3-phosphoethanolamine tetradec-7-enoyl → H+ + Glycerophosphoethanolamine + tetradecenoate in the cytosol. Lysophospholipase L1 (2-acylglycerophosphoethanolamine, n-C14:1) (periplasm) (EC 3.1.1.5), no gene assigned.
- H2O + 1-Acyl-sn-glycero-3-phosphoethanolamine hexadecanoyl → H+ + Palmitate + Glycerophosphoethanolamine in the cytosol. Lysophospholipase L1 (2-acylglycerophosphoethanolamine, n-C16:0) (periplasm) (EC 3.1.1.5), no gene assigned.
- H2O + 1-Acyl-sn-glycero-3-phosphoethanolamine hexadec-9-enoyl → H+ + Glycerophosphoethanolamine + hexadecenoate in the cytosol. Lysophospholipase L1 (2-acylglycerophosphoethanolamine, n-C16:1) (periplasm) (EC 3.1.1.5), no gene assigned.
- H2O + H+ + L-2-Lysophosphatidylethanolamine → Glycerophosphoethanolamine + ocdca in the cytosol. Lysophospholipase L1 (2-acylglycerophosphoethanolamine, n-C18:0) (periplasm) (EC 3.1.1.5), no gene assigned.
- H2O + L-2-Lysophosphatidylethanolamine → H+ + Glycerophosphoethanolamine + octadecenoate in the cytosol. Lysophospholipase L1 (2-acylglycerophosphoethanolamine, n-C18:1) (periplasm) (EC 3.1.1.5), no gene assigned.
- H2O + 1-Acyl-sn-glycero-3-phosphoglycerol dodecanoyl → H+ + ddca + Glycerophosphoglycerol in the cytosol. Lysophospholipase L1 (2-acylglycerophosphoglycerol, n-C12:0) (periplasm) (EC 3.1.1.5), no gene assigned.
- H2O + Glycerophosphoglycerol → Glycerol-3-phosphate + Glycerol in the cytosol. Glycerophosphodiester phosphodiesterase (Glycerophosphoglycerol) (EC 3.1.4.46), no gene assigned.
- H2O + 1-Acyl-sn-glycero-3-phosphoglycerol tetradecanoyl → H+ + Glycerophosphoglycerol + Myristic acid in the cytosol. Lysophospholipase L1 (2-acylglycerophosphoglycerol, n-C14:0) (periplasm) (EC 3.1.1.5), no gene assigned.
- H2O + 1-Acyl-sn-glycero-3-phosphoglycerol tetradec-7-enoyl → H+ + Glycerophosphoglycerol + tetradecenoate in the cytosol. Lysophospholipase L1 (2-acylglycerophosphoglycerol, n-C14:1) (periplasm) (EC 3.1.1.5), no gene assigned.
- H2O + 1-Acyl-sn-glycero-3-phosphoglycerol hexadecanoyl → H+ + Palmitate + Glycerophosphoglycerol in the cytosol. Lysophospholipase L1 (2-acylglycerophosphoglycerol, n-C16:0) (periplasm) (EC 3.1.1.5), no gene assigned.
- H2O + 1-Acyl-sn-glycero-3-phosphoglycerol hexadec-9-enoyl → H+ + Glycerophosphoglycerol + hexadecenoate in the cytosol. Lysophospholipase L1 (2-acylglycerophosphoglycerol, n-C16:1) (periplasm) (EC 3.1.1.5), no gene assigned.
- H2O + 1-Acyl-sn-glycero-3-phosphoglycerol octadecanoyl → H+ + ocdca + Glycerophosphoglycerol in the cytosol. Lysophospholipase L1 (2-acylglycerophosphoglycerol, n-C18:0) (periplasm) (EC 3.1.1.5), no gene assigned.
- H2O + 1-Acyl-sn-glycero-3-phosphoglycerol octadec-11-enoyl → H+ + Glycerophosphoglycerol + octadecenoate in the cytosol. Lysophospholipase L1 (2-acylglycerophosphoglycerol, n-C18:1) (periplasm) (EC 3.1.1.5), no gene assigned.
- H2O + 2-dodecanoyl-sn-glycerol 3-phosphate → H+ + Glycerol-3-phosphate + ddca in the cytosol. Lysophospholipase L2 (2-acylglycerophosphotidate, n-C12:0) (EC 3.1.1.5), no gene assigned.
- H2O + 2-tetradecanoyl-sn-glycerol 3-phosphate → H+ + Glycerol-3-phosphate + Myristic acid in the cytosol. Lysophospholipase L2 (2-acylglycerophosphotidate, n-C14:0) (EC 3.1.1.5), no gene assigned.
- H2O + 2-tetradec-7-enoyl-sn-glycerol 3-phosphate → H+ + Glycerol-3-phosphate + tetradecenoate in the cytosol. Lysophospholipase L2 (2-acylglycerophosphotidate, n-C14:1) (EC 3.1.1.5), no gene assigned.
- H2O + 2-hexadecanoyl-sn-glycerol 3-phosphate → H+ + Glycerol-3-phosphate + Palmitate in the cytosol. Lysophospholipase L2 (2-acylglycerophosphotidate, n-C16:0) (EC 3.1.1.5), no gene assigned.
- H2O + 2-hexadec-9-enoyl-sn-glycerol 3-phosphate → H+ + Glycerol-3-phosphate + hexadecenoate in the cytosol. Lysophospholipase L2 (2-acylglycerophosphotidate, n-C16:1) (EC 3.1.1.5), no gene assigned.
- H2O + 2-octadecanoyl-sn-glycerol 3-phosphate → H+ + Glycerol-3-phosphate + ocdca in the cytosol. Lysophospholipase L2 (2-acylglycerophosphotidate, n-C18:0) (EC 3.1.1.5), no gene assigned.
- H2O + 2-octadec-11-enoyl-sn-glycerol 3-phosphate → H+ + Glycerol-3-phosphate + octadecenoate in the cytosol. Lysophospholipase L2 (2-acylglycerophosphotidate, n-C18:1) (EC 3.1.1.5), no gene assigned.
- H2O + 2-Acyl-sn-glycero-3-phosphoethanolamine dodecanoyl → H+ + Glycerophosphoethanolamine + ddca in the cytosol. Lysophospholipase L2 (2-acylglycerophosphoethanolamine, n-C12:0) (EC 3.1.1.5), no gene assigned.
- H2O + 2-Acyl-sn-glycero-3-phosphoethanolamine tetradecanoyl → H+ + Glycerophosphoethanolamine + Myristic acid in the cytosol. Lysophospholipase L2 (2-acylglycerophosphoethanolamine, n-C14:0) (EC 3.1.1.5), no gene assigned.
- H2O + 2-Acyl-sn-glycero-3-phosphoethanolamine tetradec-7-enoyl → H+ + Glycerophosphoethanolamine + tetradecenoate in the cytosol. Lysophospholipase L2 (2-acylglycerophosphoethanolamine, n-C14:1) (EC 3.1.1.5), no gene assigned.
- H2O + 2-Acyl-sn-glycero-3-phosphoethanolamine (n-C16:0) → H+ + Palmitate + Glycerophosphoethanolamine in the cytosol. Lysophospholipase L2 (2-acylglycerophosphoethanolamine, n-C16:0) (EC 3.1.1.5), no gene assigned.
- H2O + 2-Acyl-sn-glycero-3-phosphoethanolamine hexadec-9-enoyl → H+ + Glycerophosphoethanolamine + hexadecenoate in the cytosol. Lysophospholipase L2 (2-acylglycerophosphoethanolamine, n-C16:1) (EC 3.1.1.5), no gene assigned.
- H2O + 2-Acyl-sn-glycero-3-phosphoethanolamine (n-C18:0) → H+ + Glycerophosphoethanolamine + ocdca in the cytosol. Lysophospholipase L2 (2-acylglycerophosphoethanolamine, n-C18:0) (EC 3.1.1.5), no gene assigned.
- H2O + 2-Acyl-sn-glycero-3-phosphoethanolamine octadec-11-enoyl → H+ + Glycerophosphoethanolamine + octadecenoate in the cytosol. Lysophospholipase L2 (2-acylglycerophosphoethanolamine, n-C18:1) (EC 3.1.1.5), no gene assigned.
- H2O + 2-Acyl-sn-glycero-3-phosphoglycerol dodecanoyl → H+ + ddca + Glycerophosphoglycerol in the cytosol. Lysophospholipase L2 (2-acylglycerophosphoglycerol, n-C12:0) (EC 3.1.1.5), no gene assigned.
- H2O + 2-Acyl-sn-glycero-3-phosphoglycerol tetradecanoyl → H+ + Glycerophosphoglycerol + Myristic acid in the cytosol. Lysophospholipase L2 (2-acylglycerophosphoglycerol, n-C14:0) (EC 3.1.1.5), no gene assigned.
- H2O + 2-Acyl-sn-glycero-3-phosphoglycerol tetradec-7-enoyl → H+ + Glycerophosphoglycerol + tetradecenoate in the cytosol. Lysophospholipase L2 (2-acylglycerophosphoglycerol, n-C14:1) (EC 3.1.1.5), no gene assigned.
- H2O + 2-Acyl-sn-glycero-3-phosphoglycerol hexadecanoyl → H+ + Palmitate + Glycerophosphoglycerol in the cytosol. Lysophospholipase L2 (2-acylglycerophosphoglycerol, n-C16:0) (EC 3.1.1.5), no gene assigned.
- H2O + 2-Acyl-sn-glycero-3-phosphoglycerol hexadec-9-enoyl → H+ + Glycerophosphoglycerol + hexadecenoate in the cytosol. Lysophospholipase L2 (2-acylglycerophosphoglycerol, n-C16:1) (EC 3.1.1.5), no gene assigned.
- H2O + 2-Acyl-sn-glycero-3-phosphoglycerol octadecanoyl → H+ + ocdca + Glycerophosphoglycerol in the cytosol. Lysophospholipase L2 (2-acylglycerophosphoglycerol, n-C18:0) (EC 3.1.1.5), no gene assigned.
- H2O + 2-Acyl-sn-glycero-3-phosphoglycerol octadec-11-enoyl → H+ + Glycerophosphoglycerol + octadecenoate in the cytosol. Lysophospholipase L2 (2-acylglycerophosphoglycerol, n-C18:1) (EC 3.1.1.5), no gene assigned.
- ATP + L-Lysine + H+ + tRNA(Lys) → PPi + AMP + L-Lysine-tRNA (Lys) in the cytosol. Lysyl-tRNA synthetase (EC 6.1.1.6), no gene assigned.
- H2O + two disacharide linked murein units, pentapeptide crosslinked tetrapeptide (A2pm->D-ala) (middle of chain) ⇌ Ala-Ala + two disacharide linked murein units, tripeptide crosslinked tetrapeptide (A2pm->D-ala) (middle of chain) in the cytosol. murein L,D-carboxypeptidase (murein5px4p) (periplasm) (EC 3.4.17.13), no gene assigned.
- H2O + two linked disacharide pentapeptide murein units (uncrosslinked, middle of chain) ⇌ Ala-Ala + two linked disacharide pentapeptide and tripeptide murein units (uncrosslinked, middle of chain) in the cytosol. murein L,D-carboxypeptidase (murein5p5p) (periplasm) (EC 3.4.17.13), no gene assigned.
- H2O + two disacharide linked murein units, pentapeptide corsslinked tripeptide (A2pm->A2pm) (middle of chain) ⇌ Ala-Ala + two disacharide linked murein units, tripeptide crosslinked tripeptide (A2pm->A2pm) (middle of chain) in the cytosol. murein L,D-carboxypeptidase (murein5px3p) (periplasm) (EC 3.4.17.13), no gene assigned.
- H2O + dIMP → Phosphate + H+ + Deoxyinosine in the cytosol. 5'-nucleotidase (dIMP) (EC 3.1.3.5), no gene assigned.
- H2O + dITP → Phosphate + H+ + dIDP in the cytosol. nucleoside-triphosphatase (dITP) (EC 3.6.1.15), no gene assigned.
- H2O + XTP → Phosphate + H+ + XDP in the cytosol. nucleoside-triphosphatase (XTP) (EC 3.6.1.15), no gene assigned.
- H2O + GTP → H+ + Guanosine + Triphosphate in the cytosol. Nucleoside triphosphate tripolyhydrolase (EC 3.1.5.1), no gene assigned.
- 3-phosphoadenylylsulfate + glutaredoxin (reduced) → Adenosine 3-5-bisphosphate + Sulfite + glutaredoxin (oxidized) in the cytosol. phosphoadenylyl-sulfate reductase (glutaredoxin) (EC 1.8.4.8), no gene assigned.
- H2O + Adenosine 3-5-bisphosphate → Phosphate + AMP + H+ in the cytosol. Adenosine 3',5'-bisphosphate 3'(2')-phosphohydrolase (EC 3.1.3.7), no gene assigned.
- ATP + Phosphate + H+ ⇌ ADP + PPi in the cytosol. polyphosphate kinase (EC 2.7.4.1), no gene assigned.
- H2O + UDP-N-acetylglucosamine → UMP + N-Acetyl-D-glucosamine1-phosphate in the cytosol. UDP-N-acetyl-D-glucosamine pyrophosphohydrolase (periplasm) (EC 3.6.1.45), no gene assigned.
- H2O + N-Acetyl-D-glucosamine1-phosphate → Phosphate + H+ + N-Acetyl-D-glucosamine in the cytosol. N-acetyl-D-glucosamine 1-phosphatase (periplasm) (EC 3.1.3.10), no gene assigned.
- ATP + N-Acetyl-D-glucosamine ⇌ ADP + N-Acetyl-D-glucosamine1-phosphate in the cytosol. ATP:N-acetyl-D-glucosamine 1-phosphotransferase (EC 2.7.1.162), no gene assigned.
- H2O + UDP-galactose → UMP + D-Galactose 1-phosphate in the cytosol. UDPgalactose pyrophosphohydrolase (EC 3.6.1.45), no gene assigned.
- H2O + D-Galactose 1-phosphate → Phosphate + H+ + Galactose in the cytosol. D-galactose 1-phosphatase (EC 3.1.3.10), no gene assigned.
- H2O + UDPglucuronate → UMP + D-Glucuronate 1-phosphate in the cytosol. UDP-D-glucuronate pyrophosphohydrolase (periplasm) (EC 3.6.1.45), no gene assigned.
- NADH + H+ + L-Sorbose → NAD + D-Gulitol in the cytosol. L-sorbitol dehydrogenase (L-sorbose-producing) (EC 1.1.1.14), no gene assigned.
- Amylose ⇌ Glycogen in the cytosol. 1,4-alpha-glucan branching enzyme (EC 2.4.1.18), no gene assigned.
- Phosphate + H+ + Glycogen ⇌ Glucose-1-phosphate + glycogen(n-1) in the cytosol. cpd00155 phosphorylase (EC 2.4.1.1), no gene assigned.
- Phosphate + H+ + branching glycogen ⇌ Glucose-1-phosphate + glycogen(n-1)branch in the cytosol. glycogen phosphorylase (EC 2.4.1.1), no gene assigned.
- ADPglucose + glycogen(n-1) ⇌ ADP + Glycogen in the cytosol. glycogen synthase (ADPGlc) (EC 2.4.1.21), no gene assigned.
- Glycogen ⇌ branching glycogen in the cytosol. 1,4-alpha-glucan branching enzyme (glycogen -> bglycogen) (EC 2.4.1.18), no gene assigned.
- UDP-glucose + glycogen(n-1) ⇌ UDP + Glycogen in the cytosol. glycogen synthase (UDPGlc) (EC 2.4.1.11), no gene assigned.
- NADH + L-Glutamyl 5-phosphate ⇌ NAD + Phosphate + L-Glutamate5-semialdehyde in the cytosol. glutamate-5-semialdehyde dehydrogenase (EC 1.2.1.41), no gene assigned.
- ATP + CoA + H+ + hexacosanoate → PPi + AMP + Hexacosanoyl-CoA in the cytosol. fatty-acid--CoA ligase (n-C26:0), peroxisomal (EC 6.2.1.3), no gene assigned.
- ATP + CoA + H+ + tetracosanoate → PPi + AMP + Lignoceroyl-CoA in the cytosol. fatty-acid--CoA ligase (n-C24:0), peroxisomal (EC 6.2.1.3), no gene assigned.
- H2O + Octadecynoyl-ACP → H+ + ACP + octadecynoate in the cytosol. fatty-acyl-ACP hydrolase (EC 3.1.2.14), no gene assigned.
- ATP + CoA + H+ + octadecynoate → PPi + AMP + Octadecynoyl-CoA in the cytosol. fatty-acid--CoA ligase (octadecynoate) (EC 6.2.1.3), no gene assigned.
- H2O + trans-Hexacos-2-enoyl-CoA ⇌ (S)-3-Hydroxyhexacosyl-CoA in the cytosol. 3-hydroxyacyl-CoA dehydratase (3-hydroxyhexacosyl-CoA), peroxisomal (EC 4.2.1.17), no gene assigned.
- CoA + 3-Oxohexacosyl-CoA → Acetyl-CoA + Lignoceroyl-CoA in the cytosol. acetyl-CoA acyltransferase (tetracosanoyl-CoA), peroxisomal (EC 2.3.1.16), no gene assigned.
- H2O + dGTP → Phosphate + H+ + dGDP in the cytosol. nucleoside-triphosphatase (dGTP) (EC 3.6.1.15), no gene assigned.
- GTP + Mevalonic acid → GDP + 5-phosphomevalonate in the cytosol. mevalonate kinase (gtp) (EC 2.7.1.36), no gene assigned.
- S-Adenosyl-L-methionine + Cytosine → S-Adenosyl-homocysteine + H+ + 5-Methylcytosine in the cytosol. cytosine 5-methyltransferase (EC 2.1.1.37), no gene assigned.
- 2,3-Dihydroxy-3-methylvalerate → H2O + (R)-2-Oxo-3-methylpentanoate in the cytosol. dihydroxy-acid dehydratase (2,3-dihydroxy-3-methylpentanoate) (EC 4.2.1.9), no gene assigned.
- Starch ⇌ Dextrin in the cytosol. alpha-amylase (EC 3.2.1.1), no gene assigned.
- 2 H2O + Arabinan ⇌ 3 L-Arabinose in the cytosol. alpha-N-arabinofuranosidase (EC 3.2.1.55), no gene assigned.
- H2O + Phytate → Phosphate + H+ + Inositol 1,3,4,5,6-pentakisphosphate in the cytosol. 3-phytase (EC 3.1.3.8), no gene assigned.
- H2O + Salicin-6P → D-glucose-6-phosphate + Saligenin in the cytosol. Salicin 6-phosphate glucohydrolase (EC 3.2.1.86), no gene assigned.
- H2O + 1,4-beta-D-Xylan ⇌ Xylose in the cytosol. xylan 1,4-beta-xylosidase (EC 3.2.1.37), no gene assigned.
- H2O + CMP + H+ → NH3 + UMP in the cytosol. dCMP deaminase (CMP) (EC 3.5.4.12), no gene assigned.
- NAD + GTP → NADP + GDP in the cytosol. NAD kinase (GTP) (EC 2.7.1.23), no gene assigned.
- NAD + dGTP → NADP + dGDP in the cytosol. NAD kinase (dGTP) (EC 2.7.1.23), no gene assigned.
- NAD + TTP → NADP + dTDP in the cytosol. NAD kinase (dTTP) (EC 2.7.1.23), no gene assigned.
- 3 H2O + 2,3-diketo5-methylthio-1-phosphopentane → Phosphate + Formate + 7 H+ + 4-methylthio 2-oxobutyrate in the cytosol. 2,3-diketo-5-methylthio-1-phosphopentane degradation reaction, no gene assigned.
- H2O + ATP + Cbl ⇌ Phosphate + PPi + Calomide in the cytosol. cob(I)alamin adenosyltransferase (EC 2.5.1.17), no gene assigned.
- 45 CDPglycerol + N-Acetyl-beta-D-mannosaminyl-1,4-N-acetyl-D- glucosaminyldiphosphoundecaprenol → 45 CMP + Prenol-45n teichoic acid in the cytosol. CDP-glycerol:poly(glycerophosphate) glycerophosphotransferase (EC 2.7.8.12), no gene assigned.
- 45 UDP-glucose + Prenol-45n teichoic acid → 45 UDP + Prenol-45n teichoic acid-glucose substituted in the cytosol. Poly(glycerol-phosphate) alpha-glucosyltransferase (EC 2.4.1.52), no gene assigned.
- Prenol-45n teichoic acid + Peptidoglycan polymer (n-1 subunits) → Undecaprenylphosphate + glycerol teichoic acid (n=45), linked, unsubstituted in the cytosol. Teichoic acid (unsubstituted) export (EC 3.6.3.40), no gene assigned.
- Prenol-45n teichoic acid-alanine substituted + Peptidoglycan polymer (n-1 subunits) → Undecaprenylphosphate + glycerol teichoic acid (n=45), linked, D-ala substituted in the cytosol. Teichoic acid (D-alanine substituted) export (EC 3.6.3.40), no gene assigned.
- ATP + 1,2-Diisoheptadecanoyl-sn-glycerol → ADP + 1,2-diisoheptadecanoyl-sn-glycerol 3-phosphate in the cytosol. isoheptadecanoyl-Diacylglycerol kinase (EC 2.7.1.107), no gene assigned.
- ATP + 1,2-Dianteisoheptadecanoyl-sn-glycerol → ADP + 1,2-dianteisoheptadecanoyl-sn-glycerol 3-phosphate in the cytosol. anteisoheptadecanoyl-Diacylglycerol kinase (EC 2.7.1.107), no gene assigned.
- ATP + 1,2-Diisotetradecanoyl-sn-glycerol → ADP + 1,2-diisotetradecanoyl-sn-glycerol 3-phosphate in the cytosol. isotetradecanoyl-Diacylglycerol kinase (EC 2.7.1.107), no gene assigned.
- ATP + 1,2-Diisopentadecanoyl-sn-glycerol → ADP + 1,2-diisopentadecanoyl-sn-glycerol 3-phosphate in the cytosol. isopentadecanoyl-Diacylglycerol kinase (EC 2.7.1.107), no gene assigned.
- ATP + 1,2-Dianteisopentadecanoyl-sn-glycerol → ADP + 1,2-dianteisopentadecanoyl-sn-glycerol 3-phosphate in the cytosol. anteisopentadecanoyl-Diacylglycerol kinase (EC 2.7.1.107), no gene assigned.
- ATP + 1,2-Diisohexadecanoyl-sn-glycerol → ADP + 1,2-diisohexadecanoyl-sn-glycerol 3-phosphate in the cytosol. isohexadecanoyl-Diacylglycerol kinase (EC 2.7.1.107), no gene assigned.
- 24 CDPglycerol + Diglucosyl-1,2 dipalmitoylglycerol → 24 CMP + Palmitoyllipoteichoic acid (n=24), linked, unsubstituted in the cytosol. palmitoyl-lipoteichoic acid synthesis (n=24), linked, unsubstituted (EC 2.7.8.12), no gene assigned.
- 24 UDP-glucose + Palmitoyllipoteichoic acid (n=24), linked, unsubstituted → 24 UDP + Palmitoyllipoteichoic acid (n=24), linked, glucose substituted in the cytosol. palmitoyl-lipoteichoic acid synthesis (n=24), linked, glucose substituted (EC 2.4.1.52), no gene assigned.
- 24 CDPglycerol + Diglucosyl-1,2 dimyristoylglycerol → 24 CMP + Myristoyllipoteichoic acid (n=24), linked, unsubstituted in the cytosol. myristoyl-lipoteichoic acid synthesis (n=24), linked, unsubstituted (EC 2.7.8.12), no gene assigned.
- 24 UDP-glucose + Myristoyllipoteichoic acid (n=24), linked, unsubstituted → 24 UDP + Myristoyllipoteichoic acid (n=24), linked, glucose substituted in the cytosol. myristoyl-lipoteichoic acid synthesis (n=24), linked, glucose substituted (EC 2.4.1.52), no gene assigned.
- 24 CDPglycerol + Diglucosyl-1,2 distearoylglycerol → 24 CMP + Stearoyllipoteichoic acid (n=24), linked, unsubstituted in the cytosol. stearoyl-lipoteichoic acid synthesis (n=24), linked, unsubstituted (EC 2.7.8.12), no gene assigned.
- 24 UDP-glucose + Stearoyllipoteichoic acid (n=24), linked, unsubstituted → 24 UDP + Stearoyllipoteichoic acid (n=24), linked, glucose substituted in the cytosol. stearoyl-lipoteichoic acid synthesis (n=24), linked, glucose substituted (EC 2.4.1.52), no gene assigned.
- 24 CDPglycerol + Diglucosyl-1,2 diisoheptadecanoylglycerol → 24 CMP + Isoheptadecanoyllipoteichoic acid (n=24), linked, unsubstituted in the cytosol. isoheptadecanoyl-lipoteichoic acid synthesis (n=24), linked, unsubstituted (EC 2.7.8.12), no gene assigned.
- 24 UDP-glucose + Isoheptadecanoyllipoteichoic acid (n=24), linked, unsubstituted → 24 UDP + Isoheptadecanoyllipoteichoic acid (n=24), linked, glucose substituted in the cytosol. isoheptadecanoyl-lipoteichoic acid synthesis (n=24), linked, glucose substituted (EC 2.4.1.52), no gene assigned.
- 24 CDPglycerol + Diglucosyl-1,2 dianteisoheptadecanoylglycerol → 24 CMP + Anteisoheptadecanoyllipoteichoic acid (n=24), linked, unsubstituted in the cytosol. anteisoheptadecanoyl-lipoteichoic acid synthesis (n=24), linked, unsubstituted (EC 2.7.8.12), no gene assigned.
- 24 UDP-glucose + Anteisoheptadecanoyllipoteichoic acid (n=24), linked, unsubstituted → 24 UDP + Anteisoheptadecanoyllipoteichoic acid (n=24), linked, glucose substituted in the cytosol. anteisoheptadecanoyl-lipoteichoic acid synthesis (n=24), linked, glucose substituted (EC 2.4.1.52), no gene assigned.
- 24 CDPglycerol + Diglucosyl-1,2 diisotetradecanoylglycerol → 24 CMP + Isotetradecanoyllipoteichoic acid (n=24), linked, unsubstituted in the cytosol. isotetradecanoyl-lipoteichoic acid synthesis (n=24), linked, unsubstituted (EC 2.7.8.12), no gene assigned.
- 24 UDP-glucose + Isotetradecanoyllipoteichoic acid (n=24), linked, unsubstituted → 24 UDP + Isotetradecanoyllipoteichoic acid (n=24), linked, glucose substituted in the cytosol. isotetradecanoyl-lipoteichoic acid synthesis (n=24), linked, glucose substituted (EC 2.4.1.52), no gene assigned.
- 24 CDPglycerol + Diglucosyl-1,2 diisopentadecanoylglycerol → 24 CMP + Isopentadecanoyllipoteichoic acid (n=24), linked, unsubstituted in the cytosol. isopentadecanoyl-lipoteichoic acid synthesis (n=24), linked, unsubstituted (EC 2.7.8.12), no gene assigned.
- 24 UDP-glucose + Isopentadecanoyllipoteichoic acid (n=24), linked, unsubstituted → 24 UDP + Isopentadecanoyllipoteichoic acid (n=24), linked, glucose substituted in the cytosol. isopentadecanoyl-lipoteichoic acid synthesis (n=24), linked, glucose substituted (EC 2.4.1.52), no gene assigned.
- 24 CDPglycerol + Diglucosyl-1,2 dianteisopentadecanoylglycerol → 24 CMP + Anteisopentadecanoyllipoteichoic acid (n=24), linked, unsubstituted in the cytosol. anteisopentadecanoyl-lipoteichoic acid synthesis (n=24), linked, unsubstituted (EC 2.7.8.12), no gene assigned.
- 24 UDP-glucose + Anteisopentadecanoyllipoteichoic acid (n=24), linked, unsubstituted → 24 UDP + Anteisopentadecanoyllipoteichoic acid (n=24), linked, glucose substituted in the cytosol. anteisopentadecanoyl-lipoteichoic acid synthesis (n=24), linked, glucose substituted (EC 2.4.1.52), no gene assigned.
- 24 CDPglycerol + Diglucosyl-1,2 diisohexadecanoylglycerol → 24 CMP + Isohexadecanoyllipoteichoic acid (n=24), linked, unsubstituted in the cytosol. isohexadecanoyl-lipoteichoic acid synthesis (n=24), linked, unsubstituted (EC 2.7.8.12), no gene assigned.
- 24 UDP-glucose + Isohexadecanoyllipoteichoic acid (n=24), linked, unsubstituted → 24 UDP + Isohexadecanoyllipoteichoic acid (n=24), linked, glucose substituted in the cytosol. isohexadecanoyl-lipoteichoic acid synthesis (n=24), linked, glucose substituted (EC 2.4.1.52), no gene assigned.
- Protoporphyrin + Iron(II) mycobactin T ⇌ Heme + 2 H+ + mycobactin T in the cytosol. Ferrochelatase, no gene assigned.
- Fe2+ + Protoporphyrin ⇌ Heme + 2 H+ in the cytosol. ferrochelatase, no gene assigned.
- Iron(II) mycobactin T ⇌ Fe2+ + mycobactin T in the cytosol. Mycobactin Fe transfer, no gene assigned.
- S-Adenosyl-L-methionine + tRNA guanine → S-Adenosyl-homocysteine + H+ + tRNA containing N1-methylguanine in the cytosol. S-Adenosyl-L-methionine:tRNA (guanine-N1-)-methyltransferase (EC 2.1.1.31), no gene assigned.
- S-Adenosyl-L-methionine + tRNA guanine → S-Adenosyl-homocysteine + tRNA containing N7-methylguanine in the cytosol. S-Adenosyl-L-methionine:tRNA (guanine-N7-)-methyltransferase (EC 2.1.1.33), no gene assigned.
- H2O + Penicillin G → H+ + Benzylpenicilloic acid in the cytosol. rxn11599 (EC 3.5.2.6), no gene assigned.
- NAD + 4-(Phosphonooxy)-threonine ⇌ NADH + CO2 + 3-Amino-2-oxopropyl phosphate in the cytosol. 4-(phosphonooxy)threonine:NAD oxidoreductase (EC 1.1.1.262), no gene assigned.
- H2O + 4-Carboxy-2-hydroxyhexa-2,4-dienedioate ⇌ 4-oxalcitromalate in the cytosol. 4-oxalmesaconate hydratase (EC 4.2.1.80), no gene assigned.
- PPi + AICAR ⇌ PRPP + C04051 in the cytosol. adenine phosphoribosyltransferase (EC 2.4.2.7), no gene assigned.
- H2O + Gly-Cys → Glycine + L-Cysteine in the cytosol. Gly-Cys aminopeptidase (EC 3.4.11.2), no gene assigned.
- H2O + Gly-Leu → Glycine + L-Leucine in the cytosol. Gly-Leu aminopeptidase (EC 3.4.11.2), no gene assigned.
- H2O + Gly-Phe → Glycine + L-Phenylalanine in the cytosol. Gly-Phe aminopeptidase (EC 3.4.11.2), no gene assigned.
- H2O + Gly-Tyr → Glycine + L-Tyrosine in the cytosol. Gly-Try aminopeptidase (EC 3.4.11.2), no gene assigned.
- H2O + Crotonyl-CoA ⇌ 3-Hydroxybutyryl-CoA in the cytosol. 3-Hydroxybutyryl-CoA-hydratase, no gene assigned.
- NAD + 3-Hydroxybutyryl-CoA ⇌ NADH + H+ + Acetoacetyl-CoA in the cytosol. 3-Hydroxybutyryl-CoA-reductase, no gene assigned.
- NADP + H+ + ferrodoxin (reduced form 4:2) ⇌ NADPH + ferrodoxin (oxidized form 4:2) in the cytosol. ferredoxin-NADP reductase (EC 1.18.1.2), no gene assigned.
- 2 Undecaprenyl-diphospho-N-acetylmuramoyl--N-acetylglucosamine-L-ala-D-glu-meso-2-6-diaminopimeloyl-D-ala-D-ala → 2 H+ + 2 Bactoprenyl diphosphate + two linked disacharide pentapeptide murein units (uncrosslinked, middle of chain) in the cytosol. Peptidoglycan subunit synthesis, no gene assigned.
- ATP + N-Acetyl-D-hexosamine ⇌ ADP + N-Acetyl-alpha-D-hexosamine 1-phosphate in the cytosol. ATP:N-acetyl-D-hexosamine 1-phosphotransferase (EC 2.7.1.162), no gene assigned.
- ATP + tRNA uridine + C15812 ⇌ PPi + AMP + C15811 + tRNA containing s2U in the cytosol. [enzyme]-S-sulfanylcysteine:tRNA-uridine sulfurtransferase(ATP-hydrolysing) (EC 2.8.1.4), no gene assigned.
- NADPH + H+ + 2-Keto-D-gluconic acid → NADP + GLCN in the cytosol. D-gluconate:NADP+ 2-oxidoreductase (EC 1.1.1.215), no gene assigned.
- ATP + Protein tyrosine → ADP + Protein tyrosine phosphate in the cytosol. ATP:[protein]-L-tyrosine O-phosphotransferase (receptor-type) (EC 2.7.10.1, 2.7.10.2, 2.7.12.1, 2.7.12.2), no gene assigned.
- H2O + Protein tyrosine phosphate → Phosphate + H+ + Protein tyrosine in the cytosol. Protein-tyrosine-phosphate phosphohydrolase (EC 3.1.3.48), no gene assigned.
- Dolichyl phosphate + O-D-Mannosylprotein → H+ + Protein + Dolichyl phosphate D-mannose in the cytosol. Dolichyl-phosphate-D-mannose:protein O-D-mannosyltransferase (EC 2.4.1.109), no gene assigned.
- Protein serine + Dolichyl phosphate D-mannose ⇌ Dolichyl phosphate + O-D-Mannosylprotein in the cytosol. Dolichyl-phosphate-D-mannose:protein O-D-mannosyltransferase (EC 2.4.1.109), no gene assigned.